D-Glutamine and D-glutamate metabolism in Ligilactobacillus salivarius
Subsystem of Lactobacillus salivarius strain BCRC 12574 (Tjmoutinho/Lactobacillus), a genome-scale metabolic model of Ligilactobacillus salivarius. It holds 3 reactions and 3 genes.
The model file names no subsystems; reactions are grouped by the subsystem or pathway that their identifiers have in BiGG, VMH, KEGG or MetaCyc, so a group may be only a fragment of its pathway.

1. glutamate racemase (rxn00193_c), EC 5.1.1.3
   L-Glutamate <-> D-Glutamate  (cytosol)
   Genes: 1624__SBML_DOTpSBML_DOT__peg_._1582 or 1624__SBML_DOTpSBML_DOT__peg_._1561

2. UDP-N-acetylmuramoyl-L-alanine:D-glutamate ligase(ADP-forming) (rxn02008_c), EC 6.3.2.9
   ATP + D-Glutamate + UDP-N-acetylmuramoyl-L-alanine -> ADP + Phosphate + H+ + UDP-N-acetylmuramoyl-L-alanyl-D-glutamate  (cytosol)
   Genes: 1624__SBML_DOTpSBML_DOT__peg_._1371

3. UDP-N-acetylmuramate:L-alanine ligase (ADP-forming) (rxn02286_c), EC 6.3.2.8
   ATP + L-Alanine + UDP-MurNAc -> ADP + Phosphate + H+ + UDP-N-acetylmuramoyl-L-alanine  (cytosol)

Genes: 1624__SBML_DOTpSBML_DOT__peg_._1371, 1624__SBML_DOTpSBML_DOT__peg_._1582, 1624__SBML_DOTpSBML_DOT__peg_._1561